test (arendma/Crekapp): Methane metabolism
Organism: an organism or community that the file does not name
8 reactions and 4 genes.

1. carbon-monoxide:acceptor oxidoreductase (reversible) (COORr_REV), EC 1.2.99.2
   CO2 + FADH2 → Carbon monoxide + FAD + H2O  (cytosol)
   Genes: A8IZR1 or A8IZR3

2. carbon-monoxide:acceptor oxidoreductase (COORr), EC 1.2.99.2
   Carbon monoxide + FAD + H2O → CO2 + FADH2  (cytosol)
   Genes: A8IZR1 or A8IZR3

3. methylamine:oxygen oxidoreductase (deaminating) (copper-containing) (arm) (arm_MMAOR)
   H2O + Methylamine + O2 → pmet_MMAOR  (cytosol)
   Genes: A0A2K3E4N6 or A0A2K3DF48

4. methylamine:oxygen oxidoreductase (deaminating) (copper-containing) (No1) (MMAORNo1)
   4.3745e-07 prot_A0A2K3E4N6 + pmet_MMAOR → Formaldehyde + Hydrogen peroxide + Ammonium  (cytosol)
   Genes: A0A2K3E4N6

5. methylamine:oxygen oxidoreductase (deaminating) (copper-containing) (reversible) (arm) (arm_MMAOR_REV)
   Formaldehyde + Hydrogen peroxide + Ammonium → pmet_MMAOR_REV  (cytosol)
   Genes: A0A2K3E4N6 or A0A2K3DF48

6. methylamine:oxygen oxidoreductase (deaminating) (copper-containing) (reversible) (No1) (MMAOR_REVNo1)
   3.5162e-07 prot_A0A2K3E4N6 + pmet_MMAOR_REV → H2O + Methylamine + O2  (cytosol)
   Genes: A0A2K3E4N6

7. methylamine:oxygen oxidoreductase (deaminating) (copper-containing) (reversible) (No2) (MMAOR_REVNo2)
   3.5162e-07 prot_A0A2K3DF48 + pmet_MMAOR_REV → H2O + Methylamine + O2  (cytosol)
   Genes: A0A2K3DF48

8. methylamine:oxygen oxidoreductase (deaminating) (copper-containing) (No2) (MMAORNo2)
   4.3745e-07 prot_A0A2K3DF48 + pmet_MMAOR → Formaldehyde + Hydrogen peroxide + Ammonium  (cytosol)
   Genes: A0A2K3DF48